Pantoea.dispersa_13_model (LanCong07/maize): Arginine and proline metabolism
Organism: Pantoea dispersa
5 reactions and 3 genes.
The model file names no subsystems; reactions are grouped by the subsystem or pathway that their identifiers have in BiGG, VMH, KEGG or MetaCyc, so a group may be only a fragment of its pathway.

1. Aminopeptidase (pro-gly) (AMPTASEPG)
   H2O + L-Prolinylglycine → Glycine + L-Proline  (cytosol)
   Genes: bin1_SPAdes_re_assembly_contigs_fa_13

2. Proline dehydrogenase (PROD2), EC 1.5.-.-, 1.5.99.8
   FAD + L-Proline → 1-Pyrroline-5-carboxylate + FADH2 + H+  (cytosol)
   Genes: bin1_SPAdes_re_assembly_contigs_fa_37

3. 1-pyrroline-5-carboxylate dehydrogenase (P5CD), EC 1.2.1.88, 1.5.1.12
   1-Pyrroline-5-carboxylate + 2 H2O + NAD+ → L-Glutamate + H+ + NADH  (cytosol)
   Genes: bin1_SPAdes_re_assembly_contigs_fa_37

4. Proline dehydrogenase (q8) (PROD3)
   L-Proline + Ubiquinone-8 → 1-Pyrroline-5-carboxylate + H+ + Ubiquinol-8  (cytosol)
   Genes: bin1_SPAdes_re_assembly_contigs_fa_37

5. Carbamoyl-phosphate synthase (glutamine-hydrolysing) (CBPS), EC 6.3.5.5
   2 ATP + L-Glutamine + H2O + Bicarbonate → 2 ADP + Carbamoyl phosphate + L-Glutamate + 2 H+ + Phosphate  (cytosol)
   Genes: bin1_SPAdes_re_assembly_contigs_fa_35

Genes: bin1_SPAdes_re_assembly_contigs_fa_13, bin1_SPAdes_re_assembly_contigs_fa_35, bin1_SPAdes_re_assembly_contigs_fa_37